communityA_1313290_3_modelXA_525362_3_model (LuisSoares/MMinte): genome-scale metabolic model of Erysipelothrix rhusiopathiae SY1027
File communityA_1313290_3_modelXA_525362_3_model.xml in the GitHub repository LuisSoares/MMinte.

The model has 2242 reactions, 2340 metabolites and 1239 genes. Metabolites by compartment: cytosol_0 2055, extracellular_0 177, compartment u 108.
The model file names no subsystems; reactions are grouped by the subsystem or pathway that their identifiers have in BiGG, VMH, KEGG or MetaCyc, so a group may be only a fragment of its pathway.

Subsystems (reactions, genes):
- Reactions with no subsystem: 1760, 1042
- Transport: 374, 197
- Exchange and demand reactions: 108, 0

Biomass reaction GramPositiveBiomass auto biomass: 41.2914 ATP + 0.00793966 NAD + 0.00793966 NADP + 0.00793966 CoA + 0.00793966 FAD + 0.00793966 Pyridoxal phosphate + 0.00793966 S Adenosyl L methionine + 0.261005 L Glutamate + 0.00793966 Heme + 0.00793966 Mn2 + 0.409331 Glycine + 0.00793966 Zn2 + 0.267561 L Alanine + 0.0424026 GTP + 0.323695 L Lysine + 0.148326 L Aspartate + 0.00793966 GSH + 0.00793966 Sulfate + 0.193398 L Arginine + 0.0261242 CTP + 0.261005 L Glutamine + 0.216753 L Serine + 0.00793966 TPP + 0.00793966 Cu2 + 0.113498 L Methionine + 0.0282247 UTP + 0.00793966 Ca2 + 0.0544956 L Tryptophan + 0.176189 L Phenylalanine + 41.257 H + 0.11104 L Tyrosine + 0.056954 L Cysteine + 0.00793966 Tetrahydrofolate + 0.00793966 Cl + 0.34746 L Leucine + 0.0171046 dATP + 0.00793966 Putrescine + 0.0819482 L Histidine + 0.161028 L Proline + 0.148326 L Asparagine + 0.00793966 Co2 + 0.307716 L Valine + 0.186842 L Threonine + 0.00793966 Calomide + 0.00793966 10 Formyltetrahydrofolate + 0.00793966 K + 0.00793966 Riboflavin + 0.00977254 dGTP + 0.00793966 Mg + 0.00793966 Spermidine + 0.270429 L Isoleucine + 0.00793966 5 Methyltetrahydrofolate + 0.00977254 dCTP + 0.0171046 TTP + 0.00793966 Siroheme + 0.00180606 Bactoprenyl diphosphate + 0.00793966 Fe2 + 0.00793966 fe3 + 0.00180606 tcam + 0.00793966 ACP + 0.00793966 2 Demethylmenaquinone 8 + 0.00793966 Menaquinone 8 + 0.00858713 phosphatidylethanolamine dioctadecanoyl + 0.00858713 Phosphatidylglycerol dioctadecanoyl + 0.00793966 Ubiquinone 8 + 0.00180606 Peptidoglycan polymer n subunits + 0.00180606 glycerol teichoic acid n45 linked unsubstituted + 0.00180606 glycerol teichoic acid n45 linked D ala substituted + 0.00180606 glycerol teichoic acid n45 linked glucose substituted + 0.00858713 Diisoheptadecanoylphosphatidylethanolamine + 0.00858713 Dianteisoheptadecanoylphosphatidylethanolamine + 0.00858713 Diisoheptadecanoylphosphatidylglycerol + 0.00858713 Dianteisoheptadecanoylphosphatidylglycerol + 0.00180606 Stearoyllipoteichoic acid n24 linked unsubstituted + 0.00180606 Isoheptadecanoyllipoteichoic acid n24 linked unsubstituted + 0.00180606 Anteisoheptadecanoyllipoteichoic acid n24 linked unsubstituted + 0.00180606 Stearoyllipoteichoic acid n24 linked glucose substituted + 0.00180606 Isoheptadecanoyllipoteichoic acid n24 linked glucose substituted + 0.00180606 Anteisoheptadecanoyllipoteichoic acid n24 linked glucose substituted + 0.00180606 Stearoyllipoteichoic acid n24 linked N acetyl D glucosamine + 0.00180606 Isoheptadecanoyllipoteichoic acid n24 linked N acetyl D glucosamine + 0.00180606 Anteisoheptadecanoyllipoteichoic acid n24 linked N acetyl D glucosamine + 0.00180606 Stearoyllipoteichoic acid n24 linked D alanine substituted + 0.00180606 Isoheptadecanoyllipoteichoic acid n24 linked D alanine substituted + 0.00180606 Anteisoheptadecanoyllipoteichoic acid n24 linked D alanine substituted + 0.00858713 Stearoylcardiolipin B subtilis + 0.00858713 Isoheptadecanoylcardiolipin B subtilis + 0.00858713 Anteisoheptadecanoylcardiolipin B subtilis + Protein biosynthesis + DNA replication + RNA transcription => 45.354 H2O + 41.257 ADP + 41.2491 Phosphate + 0.184901 PPi + 0.00793966 Dimethylbenzimidazole + 0.00793966 Cobinamide + Biomass + 0.00793966 apo ACP + 0.00722423 Peptidoglycan polymer n 1 subunits

Biomass reaction GramPositiveBiomass auto biomass: 41.2914 ATP + 0.00793966 NAD + 0.00793966 NADP + 0.00793966 CoA + 0.00793966 FAD + 0.00793966 Pyridoxal phosphate + 0.00793966 S Adenosyl L methionine + 0.261005 L Glutamate + 0.00793966 Heme + 0.00793966 Mn2 + 0.409331 Glycine + 0.00793966 Zn2 + 0.267561 L Alanine + 0.0424026 GTP + 0.323695 L Lysine + 0.148326 L Aspartate + 0.00793966 GSH + 0.00793966 Sulfate + 0.193398 L Arginine + 0.0261242 CTP + 0.261005 L Glutamine + 0.216753 L Serine + 0.00793966 TPP + 0.00793966 Cu2 + 0.113498 L Methionine + 0.0282247 UTP + 0.00793966 Ca2 + 0.0544956 L Tryptophan + 0.176189 L Phenylalanine + 41.257 H + 0.11104 L Tyrosine + 0.056954 L Cysteine + 0.00793966 Tetrahydrofolate + 0.00793966 Cl + 0.34746 L Leucine + 0.0151307 dATP + 0.00793966 Putrescine + 0.0819482 L Histidine + 0.161028 L Proline + 0.148326 L Asparagine + 0.00793966 Co2 + 0.307716 L Valine + 0.186842 L Threonine + 0.00793966 Calomide + 0.00793966 10 Formyltetrahydrofolate + 0.00793966 K + 0.00793966 Riboflavin + 0.0117444 dGTP + 0.00793966 Mg + 0.00793966 Spermidine + 0.270429 L Isoleucine + 0.00793966 5 Methyltetrahydrofolate + 0.0117444 dCTP + 0.0151307 TTP + 0.00793966 Siroheme + 0.00180606 Bactoprenyl diphosphate + 0.00793966 Fe2 + 0.00793966 fe3 + 0.00180606 tcam + 0.00793966 ACP + 0.00793966 2 Demethylmenaquinone 8 + 0.00793966 Menaquinone 8 + 0.00858713 phosphatidylethanolamine dioctadecanoyl + 0.00858713 Phosphatidylglycerol dioctadecanoyl + 0.00793966 Ubiquinone 8 + 0.00180606 Peptidoglycan polymer n subunits + 0.00180606 glycerol teichoic acid n45 linked unsubstituted + 0.00180606 glycerol teichoic acid n45 linked D ala substituted + 0.00180606 glycerol teichoic acid n45 linked glucose substituted + 0.00858713 Diisoheptadecanoylphosphatidylethanolamine + 0.00858713 Dianteisoheptadecanoylphosphatidylethanolamine + 0.00858713 Diisoheptadecanoylphosphatidylglycerol + 0.00858713 Dianteisoheptadecanoylphosphatidylglycerol + 0.00180606 Stearoyllipoteichoic acid n24 linked unsubstituted + 0.00180606 Isoheptadecanoyllipoteichoic acid n24 linked unsubstituted + 0.00180606 Anteisoheptadecanoyllipoteichoic acid n24 linked unsubstituted + 0.00180606 Stearoyllipoteichoic acid n24 linked glucose substituted + 0.00180606 Isoheptadecanoyllipoteichoic acid n24 linked glucose substituted + 0.00180606 Anteisoheptadecanoyllipoteichoic acid n24 linked glucose substituted + 0.00180606 Stearoyllipoteichoic acid n24 linked N acetyl D glucosamine + 0.00180606 Isoheptadecanoyllipoteichoic acid n24 linked N acetyl D glucosamine + 0.00180606 Anteisoheptadecanoyllipoteichoic acid n24 linked N acetyl D glucosamine + 0.00180606 Stearoyllipoteichoic acid n24 linked D alanine substituted + 0.00180606 Isoheptadecanoyllipoteichoic acid n24 linked D alanine substituted + 0.00180606 Anteisoheptadecanoyllipoteichoic acid n24 linked D alanine substituted + 0.00858713 Stearoylcardiolipin B subtilis + 0.00858713 Isoheptadecanoylcardiolipin B subtilis + 0.00858713 Anteisoheptadecanoylcardiolipin B subtilis + Protein biosynthesis + DNA replication + RNA transcription => 45.354 H2O + 41.257 ADP + 41.2491 Phosphate + 0.184897 PPi + 0.00793966 Dimethylbenzimidazole + 0.00793966 Cobinamide + Biomass + 0.00793966 apo ACP + 0.00722423 Peptidoglycan polymer n 1 subunits